Transport, Inner Membrane in Rhodococcus fascians D188
Subsystem of EMBL GEMs Rhodococcus fascians D188, a genome-scale metabolic model of Rhodococcus fascians D188. It holds 137 reactions and 87 genes.
The model file names no subsystems; reactions are grouped by the subsystem or pathway that their identifiers have in BiGG, VMH, KEGG or MetaCyc, so a group may be only a fragment of its pathway.

1. 1,2 diacylglycerol transport via flipping (periplasm to cytoplasm, n-C12:0)
   1,2-Diacyl-sn-glycerol (didodecanoyl, n-C12:0) [periplasm] -> 1,2-Diacyl-sn-glycerol (didodecanoyl, n-C12:0) [cytosol]

2. 1,2 diacylglycerol transport via flipping (periplasm to cytoplasm, n-C14:0)
   1,2-Diacyl-sn-glycerol (ditetradecanoyl, n-C14:0) [periplasm] -> 1,2-Diacyl-sn-glycerol (ditetradecanoyl, n-C14:0) [cytosol]

3. 1,2 diacylglycerol transport via flipping (periplasm to cytoplasm, n-C14:1)
   1,2-Diacyl-sn-glycerol (ditetradec-7-enoyl, n-C14:1) [periplasm] -> 1,2-Diacyl-sn-glycerol (ditetradec-7-enoyl, n-C14:1) [cytosol]

4. 1,2 diacylglycerol transport via flipping (periplasm to cytoplasm, n-C16:0)
   1,2-Diacyl-sn-glycerol (dihexadecanoyl, n-C16:0) [periplasm] -> 1,2-Diacyl-sn-glycerol (dihexadecanoyl, n-C16:0) [cytosol]

5. 1,2 diacylglycerol transport via flipping (periplasm to cytoplasm, n-C16:1)
   1,2-Diacyl-sn-glycerol (dihexadec-9-enoyl, n-C16:1) [periplasm] -> 1,2-Diacyl-sn-glycerol (dihexadec-9-enoyl, n-C16:1) [cytosol]

6. 2-Acyl-sn-glycero-3-phosphatidate (n-C18:1) transporter via facilitated diffusion (periplasm)
   2-octadec-11-enoyl-sn-glycerol 3-phosphate [periplasm] -> 2-octadec-11-enoyl-sn-glycerol 3-phosphate [cytosol]

7. 2-Acyl-sn-glycero-3-phosphoethanolamine (n-C12:0) transporter via facilitated diffusion (periplasm)
   2-Acyl-sn-glycero-3-phosphoethanolamine (n-C12:0) [periplasm] -> 2-Acyl-sn-glycero-3-phosphoethanolamine (n-C12:0) [cytosol]

8. 2-Acyl-sn-glycero-3-phosphoethanolamine (n-C14:0) transporter via facilitated diffusion (periplasm)
   2-Acyl-sn-glycero-3-phosphoethanolamine (n-C14:0) [periplasm] -> 2-Acyl-sn-glycero-3-phosphoethanolamine (n-C14:0) [cytosol]

9. 2-Acyl-sn-glycero-3-phosphoethanolamine (n-C14:1) transporter via facilitated diffusion (periplasm)
   2-Acyl-sn-glycero-3-phosphoethanolamine (n-C14:1) [periplasm] -> 2-Acyl-sn-glycero-3-phosphoethanolamine (n-C14:1) [cytosol]

10. 2-Acyl-sn-glycero-3-phosphoethanolamine (n-C16:0) transporter via facilitated diffusion (periplasm)
   2-Acyl-sn-glycero-3-phosphoethanolamine (n-C16:0) [periplasm] -> 2-Acyl-sn-glycero-3-phosphoethanolamine (n-C16:0) [cytosol]

11. 2-Acyl-sn-glycero-3-phosphoethanolamine (n-C16:1) transporter via facilitated diffusion (periplasm)
   2-Acyl-sn-glycero-3-phosphoethanolamine (n-C16:1) [periplasm] -> 2-Acyl-sn-glycero-3-phosphoethanolamine (n-C16:1) [cytosol]

12. 2-Acyl-sn-glycero-3-phosphoethanolamine (n-C18:0) transporter via facilitated diffusion (periplasm)
   2-Acyl-sn-glycero-3-phosphoethanolamine (n-C18:0) [periplasm] -> 2-Acyl-sn-glycero-3-phosphoethanolamine (n-C18:0) [cytosol]

13. 2-Acyl-sn-glycero-3-phosphoethanolamine (n-C18:1) transporter via facilitated diffusion (periplasm)
   2-Acyl-sn-glycero-3-phosphoethanolamine (n-C18:1) [periplasm] -> 2-Acyl-sn-glycero-3-phosphoethanolamine (n-C18:1) [cytosol]

14. 2-Acyl-sn-glycero-3-phosphoglycerol (n-C12:0) transporter via facilitated diffusion (periplasm)
   2-Acyl-sn-glycero-3-phosphoglycerol (n-C12:0) [periplasm] -> 2-Acyl-sn-glycero-3-phosphoglycerol (n-C12:0) [cytosol]

15. 2-Acyl-sn-glycero-3-phosphoglycerol (n-C14:0) transporter via facilitated diffusion (periplasm)
   2-Acyl-sn-glycero-3-phosphoglycerol (n-C14:0) [periplasm] -> 2-Acyl-sn-glycero-3-phosphoglycerol (n-C14:0) [cytosol]

16. 2-Acyl-sn-glycero-3-phosphoglycerol (n-C14:1) transporter via facilitated diffusion (periplasm)
   2-Acyl-sn-glycero-3-phosphoglycerol (n-C14:1) [periplasm] -> 2-Acyl-sn-glycero-3-phosphoglycerol (n-C14:1) [cytosol]

17. 2-Acyl-sn-glycero-3-phosphoglycerol (n-C16:0) transporter via facilitated diffusion (periplasm)
   2-Acyl-sn-glycero-3-phosphoglycerol (n-C16:0) [periplasm] -> 2-Acyl-sn-glycero-3-phosphoglycerol (n-C16:0) [cytosol]

18. 2-Acyl-sn-glycero-3-phosphoglycerol (n-C16:1) transporter via facilitated diffusion (periplasm)
   2-Acyl-sn-glycero-3-phosphoglycerol (n-C16:1) [periplasm] -> 2-Acyl-sn-glycero-3-phosphoglycerol (n-C16:1) [cytosol]

19. 2-Acyl-sn-glycero-3-phosphoglycerol (n-C18:0) transporter via facilitated diffusion (periplasm)
   2-Acyl-sn-glycero-3-phosphoglycerol (n-C18:0) [periplasm] -> 2-Acyl-sn-glycero-3-phosphoglycerol (n-C18:0) [cytosol]

20. 2-Acyl-sn-glycero-3-phosphoglycerol (n-C18:1) transporter via facilitated diffusion (periplasm)
   2-Acyl-sn-glycero-3-phosphoglycerol (n-C18:1) [periplasm] -> 2-Acyl-sn-glycero-3-phosphoglycerol (n-C18:1) [cytosol]

21. 2DHGLCNkt tpp
   H+ [periplasm] + 2-Dehydro-D-gluconate [periplasm] -> H+ [cytosol] + 2-Dehydro-D-gluconate [cytosol]

22. 3OXOADPt LPAREN pp RPAREN
   H+ [periplasm] + 3-Oxoadipate [periplasm] <-> H+ [cytosol] + 3-Oxoadipate [cytosol]
   Genes: J2S65_RS12660 [WP_032372988_1]

23. 4-hydroxybenzoaldehyde transport in via proton symport  (periplasm)
   H+ [periplasm] + 4-Hydroxybenzaldehyde [periplasm] -> H+ [cytosol] + 4-Hydroxybenzaldehyde [cytosol]

24. 4 hydroxyphenylacetate transport in via proton symport periplasm
   H+ [periplasm] + 4-Hydroxyphenylacetate [periplasm] -> H+ [cytosol] + 4-Hydroxyphenylacetate [cytosol]
   Genes: J2S65_RS22920 [WP_027497939_1] or WP_032381350.1 or WP_032381400.1

25. Acetate reversible transport via proton symport (periplasm)
   Acetate [periplasm] + H+ [periplasm] <-> Acetate [cytosol] + H+ [cytosol]
   Genes: WP_032381698.1 or WP_052055108.1

26. Na+/Acetate symport (periplasm)
   Acetate [periplasm] + Sodium [periplasm] <-> Acetate [cytosol] + Sodium [cytosol]
   Genes: WP_032381698.1 or WP_032381700.1

27. 2-oxoglutarate reversible transport via symport (periplasm)
   2-Oxoglutarate [periplasm] + H+ [periplasm] <-> 2-Oxoglutarate [cytosol] + H+ [cytosol]
   Genes: J2S65_RS12660 [WP_032372988_1] or WP_032383244.1

28. D-alanyl-D-alanine (DalaDala) transport via ABC system (periplasm)
   ATP [cytosol] + H2O [cytosol] + D-Alanyl-D-alanine [periplasm] -> ADP [cytosol] + D-Alanyl-D-alanine [cytosol] + H+ [cytosol] + Phosphate [cytosol]
   Genes: (WP_027495528.1 and WP_032369307.1 and WP_032369531.1 and WP_032383329.1 and WP_032383331.1) or (WP_027495528.1 and WP_032369531.1 and WP_032383329.1 and WP_032383331.1 and WP_045842054.1)

29. Allantoin transport in via proton symport (periplasm)
   Allantoin [periplasm] + H+ [periplasm] <-> Allantoin [cytosol] + H+ [cytosol]
   Genes: WP_032383542.1

30. L-arabinose transport via proton antiport (periplasm)
   L-Arabinose [cytosol] + H+ [periplasm] -> H+ [cytosol] + L-Arabinose [periplasm]
   Genes: J2S65_RS14215 [WP_032367243_1]

31. L-arginine transport out via proton antiport (cytoplasm to periplasm)
   L-Arginine [cytosol] + H+ [periplasm] -> H+ [cytosol] + L-Arginine [periplasm]
   Genes: WP_032381918.1

32. L-asparagine reversible transport via proton symport (periplasm)
   L-Asparagine [periplasm] + H+ [periplasm] <-> L-Asparagine [cytosol] + H+ [cytosol]
   Genes: WP_032382263.1

33. Arsenite transporter via sodium antiport (periplasm)
   Arsenite [cytosol] + Sodium [periplasm] -> Sodium [cytosol] + Arsenite [periplasm]
   Genes: WP_032383196.1

34. Arsenite efflux via ATP hydrolysis (periplasm), EC 3.6.3.16
   Arsenite [cytosol] + ATP [cytosol] + H2O [cytosol] -> ADP [cytosol] + H+ [cytosol] + Phosphate [cytosol] + Arsenite [periplasm]
   Genes: WP_032382792.1

35. Aspartate transport via proton symport (2 H) (periplasm)
   L-Aspartate [periplasm] + 2 H+ [periplasm] -> L-Aspartate [cytosol] + 2 H+ [cytosol]
   Genes: WP_052055108.1

36. L-aspartate transport in via proton symport (periplasm)
   L-Aspartate [periplasm] + H+ [periplasm] -> L-Aspartate [cytosol] + H+ [cytosol]
   Genes: J2S65_RS21820 [WP_027497711_1]

37. Butyrate transport via proton symport, reversible (periplasm)
   Butyrate (n-C4:0) [periplasm] + H+ [periplasm] <-> Butyrate (n-C4:0) [cytosol] + H+ [cytosol]
   Genes: WP_032381698.1 or WP_032381765.1

38. Butyrate transport via sodium symport (periplasm)
   Butyrate (n-C4:0) [periplasm] + Sodium [periplasm] -> Butyrate (n-C4:0) [cytosol] + Sodium [cytosol]
   Genes: WP_032381698.1

39. Benzoate transport in via proton symport (periplasm)
   H+ [periplasm] + Benzoate [periplasm] -> H+ [cytosol] + Benzoate [cytosol]
   Genes: WP_032384224.1 or WP_052055108.1

40. Calcium transport via ABC system (periplasm), EC 3.6.3.8
   ATP [cytosol] + H2O [cytosol] + Calcium [periplasm] -> ADP [cytosol] + Calcium [cytosol] + H+ [cytosol] + Phosphate [cytosol]
   Genes: WP_032381692.1

41. L-Cysteinylglycine (Cys-Gly) transport via ABC system (periplasm)
   ATP [cytosol] + H2O [cytosol] + Cys-Gly [periplasm] -> ADP [cytosol] + Cys-Gly [cytosol] + H+ [cytosol] + Phosphate [cytosol]
   Genes: (WP_027495528.1 and WP_032369307.1 and WP_032369531.1 and WP_032383329.1 and WP_032383331.1) or (WP_027495528.1 and WP_032369531.1 and WP_032383329.1 and WP_032383331.1 and WP_045842054.1)

42. Choline transport via ABC system (periplasm)
   ATP [cytosol] + H2O [cytosol] + Choline [periplasm] -> ADP [cytosol] + Choline [cytosol] + H+ [cytosol] + Phosphate [cytosol]
   Genes: J2S65_RS19755 [WP_027497407_1] and J2S65_RS19760 [WP_027497408_1] and WP_032382798.1

43. CITt kt
   Citrate [periplasm] + H+ [periplasm] -> Citrate [cytosol] + H+ [cytosol]
   Genes: WP_032381604.1 or WP_080729925.1

44. CO2 transporter via diffusion (periplasm)
   CO2 [periplasm] <-> CO2 [cytosol]
   Genes: none (spontaneous)

45. L-carnitine transport via ABC system (periplasm)
   ATP [cytosol] + H2O [cytosol] + L-Carnitine [periplasm] -> ADP [cytosol] + L-Carnitine [cytosol] + H+ [cytosol] + Phosphate [cytosol]
   Genes: J2S65_RS19755 [WP_027497407_1] and J2S65_RS19760 [WP_027497408_1] and WP_032382798.1

46. L-carnitine outward transport (H+ antiport)
   L-Carnitine [periplasm] + H+ [periplasm] <-> L-Carnitine [cytosol] + H+ [cytosol]
   Genes: WP_045841908.1

47. D-carnitine outward transport (H+ antiport)
   D-Carnitine [periplasm] + H+ [periplasm] <-> D-Carnitine [cytosol] + H+ [cytosol]
   Genes: WP_045841908.1

48. Crotonobetaine transport via ABC system (periplasm)
   ATP [cytosol] + H2O [cytosol] + Crotonobetaine [periplasm] -> ADP [cytosol] + Crotonobetaine [cytosol] + H+ [cytosol] + Phosphate [cytosol]

49. Cronobetaine outward transport (H+ antiport)
   Crotonobetaine [periplasm] + H+ [periplasm] <-> Crotonobetaine [cytosol] + H+ [cytosol]
   Genes: WP_045841908.1

50. D-alanine transport in via proton symport (periplasm)
   D-Alanine [periplasm] + H+ [periplasm] -> D-Alanine [cytosol] + H+ [cytosol]

51. D-arabinose transport via proton antiport (periplasm)
   H+ [periplasm] + D Arabinose [cytosol] -> H+ [cytosol] + D Arabinose [periplasm]
   Genes: WP_032381578.1

52. Ethanesulfonate transport via ABC system (periplasm)
   ATP [cytosol] + H2O [cytosol] + Ethanesulfonate [periplasm] -> ADP [cytosol] + Ethanesulfonate [cytosol] + H+ [cytosol] + Phosphate [cytosol]
   Genes: WP_032383757.1 and WP_032383758.1 and WP_080729966.1

53. Fatty-acid--CoA ligase (butanoate transport via vectoral Co-A coupling)
   ATP [cytosol] + Coenzyme A [cytosol] + Butyrate (n-C4:0) [periplasm] + H+ [periplasm] -> AMP [cytosol] + Butanoyl-CoA [cytosol] + H+ [cytosol] + Diphosphate [cytosol]
   Genes: WP_080730127.1

54. Iron (III) transport via ABC system (GTP) (periplasm)
   GTP [cytosol] + H2O [cytosol] + Fe3+ [periplasm] -> Fe3+ [cytosol] + GDP [cytosol] + H+ [cytosol] + Phosphate [cytosol]
   Genes: WP_052053315.1

55. Enterochelin transport2 via ABC system periplasm
   ATP [cytosol] + Enterochelin [cytosol] + H2O [cytosol] -> ADP [cytosol] + H+ [cytosol] + Phosphate [cytosol] + Enterochelin [periplasm]
   Genes: WP_032382500.1

56. Enterochelin transport (secretion)
   Enterochelin [cytosol] + H+ [periplasm] -> H+ [cytosol] + Enterochelin [periplasm]
   Genes: WP_032365881.1 or WP_080729974.1

57. Formamide transport
   Formamide [cytosol] <-> Formamide [periplasm]

58. Fumarate transport via proton symport (2 H) (periplasm)
   Fumarate [periplasm] + 2 H+ [periplasm] -> Fumarate [cytosol] + 2 H+ [cytosol]
   Genes: WP_052055108.1

59. D-galactose transport via ABC system (periplasm), EC 3.6.3.17
   ATP [cytosol] + H2O [cytosol] + D-Galactose [periplasm] -> ADP [cytosol] + D-Galactose [cytosol] + H+ [cytosol] + Phosphate [cytosol]
   Genes: (J2S65_RS21915 [WP_032364377_1] and WP_032383996.1 and WP_080730100.1 and WP_080730126.1) or (WP_032383996.1 and WP_052055104.1 and WP_080730100.1 and WP_080730126.1)

60. D-galactose transport in via proton symport (periplasm)
   D-Galactose [periplasm] + H+ [periplasm] -> D-Galactose [cytosol] + H+ [cytosol]
   Genes: WP_052054567.1

61. D-gluconate transport via proton symport, reversible (periplasm)
   D-Gluconate [periplasm] + H+ [periplasm] <-> D-Gluconate [cytosol] + H+ [cytosol]
   Genes: J2S65_RS21680 [WP_027497689_1] or WP_032381826.1 or WP_032383337.1

62. D-glucose transport in via proton symport (periplasm)
   D-Glucose [periplasm] + H+ [periplasm] -> D-Glucose [cytosol] + H+ [cytosol]
   Genes: J2S65_RS23015 [WP_027497956_1] or WP_052054567.1

63. D-glucuronate transport via proton symport, reversible (periplasm)
   D-Glucuronate [periplasm] + H+ [periplasm] <-> D-Glucuronate [cytosol] + H+ [cytosol]
   Genes: WP_032382345.1 or WP_080729373.1

64. L-glutamate transport via proton symport, reversible (periplasm)
   L-Glutamate [periplasm] + H+ [periplasm] <-> L-Glutamate [cytosol] + H+ [cytosol]
   Genes: J2S65_RS21820 [WP_027497711_1]

65. 4-aminobutyrate/glutamate antiport (periplasm)
   4-Aminobutanoate [cytosol] + L-Glutamate [periplasm] <-> L-Glutamate [cytosol] + 4-Aminobutanoate [periplasm]

66. 4-aminobutyrate transport in via proton symport (periplasm)
   4-Aminobutanoate [periplasm] + H+ [periplasm] -> 4-Aminobutanoate [cytosol] + H+ [cytosol]
   Genes: WP_032382782.1

67. Glycine betaine transport via ABC system (periplasm)
   ATP [cytosol] + H2O [cytosol] + Glycine betaine [periplasm] -> ADP [cytosol] + Glycine betaine [cytosol] + H+ [cytosol] + Phosphate [cytosol]
   Genes: J2S65_RS19755 [WP_027497407_1] and J2S65_RS19760 [WP_027497408_1] and WP_032382798.1

68. Glycine betaine transport via proton symport (periplasm)
   Glycine betaine [periplasm] + H+ [periplasm] -> Glycine betaine [cytosol] + H+ [cytosol]
   Genes: WP_045841908.1

69. Glycolate transport via proton symport, reversible (periplasm)
   Glycolate [periplasm] + H+ [periplasm] <-> Glycolate [cytosol] + H+ [cytosol]

70. Glycolate transport via sodium symport (periplasm)
   Glycolate [periplasm] + Sodium [periplasm] -> Glycolate [cytosol] + Sodium [cytosol]
   Genes: WP_032381700.1

71. Glycerol transport via channel (periplasm)
   Glycerol [cytosol] <-> Glycerol [periplasm]
   Genes: J2S65_RS02920 [WP_027494674_1] (can also be spontaneous)

72. H2O transport via diffusion (periplasm)
   H2O [periplasm] <-> H2O [cytosol]
   Genes: WP_032383372.1 (can also be spontaneous)

73. Hexanoate transport via proton symport, reversible (periplasm)
   H+ [periplasm] + Hexanoate (n-C6:0) [periplasm] <-> H+ [cytosol] + Hexanoate (n-C6:0) [cytosol]
   Genes: WP_032381765.1

74. L-histidine transport via ABC system (periplasm), EC 3.6.3.21
   ATP [cytosol] + H2O [cytosol] + L-Histidine [periplasm] -> ADP [cytosol] + H+ [cytosol] + L-Histidine [cytosol] + Phosphate [cytosol]
   Genes: J2S65_RS18945 [WP_027497263_1] and WP_032368063.1 and WP_032374321.1 and WP_051365155.1 and WP_052054896.1

75. L-histidine reversible transport via proton symport (periplasm)
   H+ [periplasm] + L-Histidine [periplasm] <-> H+ [cytosol] + L-Histidine [cytosol]

76. ICITt kt
   H+ [periplasm] + Isocitrate [periplasm] <-> H+ [cytosol] + Isocitrate [cytosol]
   Genes: WP_032381604.1 or WP_080729925.1

77. L-isoleucine transport via ABC system (periplasm)
   ATP [cytosol] + H2O [cytosol] + L-Isoleucine [periplasm] -> ADP [cytosol] + H+ [cytosol] + L-Isoleucine [cytosol] + Phosphate [cytosol]
   Genes: WP_027495386.1 and J2S65_RS07235 [WP_027495389_1] and J2S65_RS07225 [WP_032369486_1] and WP_032374817.1 and WP_052054970.1

78. L-isoleucine reversible transport via proton symport (periplasm)
   H+ [periplasm] + L-Isoleucine [periplasm] <-> H+ [cytosol] + L-Isoleucine [cytosol]

79. Isethionate transport via ABC system (periplasm)
   ATP [cytosol] + H2O [cytosol] + Isethionic acid [periplasm] -> ADP [cytosol] + H+ [cytosol] + Isethionic acid [cytosol] + Phosphate [cytosol]
   Genes: WP_032383757.1 and WP_032383758.1 and WP_080729966.1

80. Lactose transport via proton aniport (periplasm)
   Lactose [cytosol] + H+ [periplasm] -> H+ [cytosol] + Lactose [periplasm]
   Genes: J2S65_RS14215 [WP_032367243_1]

81. L-leucine transport via ABC system (periplasm)
   ATP [cytosol] + H2O [cytosol] + L-Leucine [periplasm] -> ADP [cytosol] + H+ [cytosol] + L-Leucine [cytosol] + Phosphate [cytosol]
   Genes: (WP_027495386.1 and J2S65_RS07235 [WP_027495389_1] and J2S65_RS07225 [WP_032369486_1] and WP_032374817.1 and WP_052054970.1) or (J2S65_RS18945 [WP_027497263_1] and WP_032368063.1 and WP_032374321.1 and WP_051365155.1 and WP_052054896.1)

82. L-lysine transport out via proton antiport (cytoplasm to periplasm)
   L-Lysine [cytosol] + H+ [periplasm] -> H+ [cytosol] + L-Lysine [periplasm]
   Genes: WP_032381918.1 or WP_032382411.1

83. Malate transport via proton symport (2 H) (periplasm)
   2 H+ [periplasm] + L-Malate [periplasm] -> 2 H+ [cytosol] + L-Malate [cytosol]
   Genes: WP_052055108.1

84. Manganese (Mn+2) transport in via proton symport (periplasm)
   H+ [periplasm] + Mn2+ [periplasm] -> H+ [cytosol] + Mn2+ [cytosol]
   Genes: WP_032382624.1 or (WP_032383379.1 and WP_032383380.1 and WP_052053322.1)

85. Methanesulfonate transport via ABC system (periplasm)
   ATP [cytosol] + H2O [cytosol] + Methanesulfonate [periplasm] -> ADP [cytosol] + H+ [cytosol] + Methanesulfonate [cytosol] + Phosphate [cytosol]
   Genes: WP_032383757.1 and WP_032383758.1 and WP_080729966.1

86. Oxaloacetate transport via proton symport 2 H  periplasm
   2 H+ [periplasm] + Oxaloacetate [periplasm] -> 2 H+ [cytosol] + Oxaloacetate [cytosol]
   Genes: WP_052054722.1 or WP_052055108.1

87. Orotate transport via proton symport (2 H) (periplasm)
   2 H+ [periplasm] + Orotate [periplasm] -> 2 H+ [cytosol] + Orotate [cytosol]
   Genes: WP_052055108.1

88. Phosphatidate transport via ABC system (n-C12:0, periplasm)
   ATP [cytosol] + H2O [cytosol] + 1,2-didodecanoyl-sn-glycerol 3-phosphate [cytosol] -> ADP [cytosol] + H+ [cytosol] + Phosphate [cytosol] + 1,2-didodecanoyl-sn-glycerol 3-phosphate [periplasm]
   Genes: WP_032368744.1 or WP_052054857.1

89. Phosphatidate transport via ABC system (n-C14:0, periplasm)
   ATP [cytosol] + H2O [cytosol] + 1,2-ditetradecanoyl-sn-glycerol 3-phosphate [cytosol] -> ADP [cytosol] + H+ [cytosol] + Phosphate [cytosol] + 1,2-ditetradecanoyl-sn-glycerol 3-phosphate [periplasm]
   Genes: WP_032368744.1 or WP_052054857.1

90. Phosphatidate transport via ABC system (n-C14:1, periplasm)
   ATP [cytosol] + H2O [cytosol] + 1,2-ditetradec-7-enoyl-sn-glycerol 3-phosphate [cytosol] -> ADP [cytosol] + H+ [cytosol] + Phosphate [cytosol] + 1,2-ditetradec-7-enoyl-sn-glycerol 3-phosphate [periplasm]
   Genes: WP_032368744.1 or WP_052054857.1

91. Phosphatidate transport via ABC system (n-C16:0, periplasm)
   ATP [cytosol] + H2O [cytosol] + 1,2-dihexadecanoyl-sn-glycerol 3-phosphate [cytosol] -> ADP [cytosol] + H+ [cytosol] + Phosphate [cytosol] + 1,2-dihexadecanoyl-sn-glycerol 3-phosphate [periplasm]
   Genes: WP_032368744.1 or WP_052054857.1

92. Phosphatidate transport via ABC system (n-C16:1, periplasm)
   ATP [cytosol] + H2O [cytosol] + 1,2-dihexadec-9-enoyl-sn-glycerol 3-phosphate [cytosol] -> ADP [cytosol] + H+ [cytosol] + Phosphate [cytosol] + 1,2-dihexadec-9-enoyl-sn-glycerol 3-phosphate [periplasm]
   Genes: WP_032368744.1 or WP_052054857.1

93. Phosphatidate transport via ABC system (n-C18:1, periplasm)
   ATP [cytosol] + H2O [cytosol] + 1,2-dioctadec-11-enoyl-sn-glycerol 3-phosphate [cytosol] -> ADP [cytosol] + H+ [cytosol] + Phosphate [cytosol] + 1,2-dioctadec-11-enoyl-sn-glycerol 3-phosphate [periplasm]
   Genes: WP_032368744.1 or WP_052054857.1

94. Phenylacetic acid transport via sodium symport MSF
   Sodium [periplasm] + Phenylacetic acid [periplasm] <-> Sodium [cytosol] + Phenylacetic acid [cytosol]

95. Phosphatidylethanolamine transport via ABC system (n-C12:0, periplasm)
   ATP [cytosol] + H2O [cytosol] + Phosphatidylethanolamine (didodecanoyl, n-C12:0) [cytosol] -> ADP [cytosol] + H+ [cytosol] + Phosphate [cytosol] + Phosphatidylethanolamine (didodecanoyl, n-C12:0) [periplasm]
   Genes: WP_032368744.1 or WP_032384139.1 or WP_052054857.1

96. Phosphatidylethanolamine transport via ABC system (n-C14:0, periplasm)
   ATP [cytosol] + H2O [cytosol] + Phosphatidylethanolamine (ditetradecanoyl, n-C14:0) [cytosol] -> ADP [cytosol] + H+ [cytosol] + Phosphate [cytosol] + Phosphatidylethanolamine (ditetradecanoyl, n-C14:0) [periplasm]
   Genes: WP_032368744.1 or WP_052054857.1

97. Phosphatidylethanolamine transport via ABC system (n-C14:1, periplasm)
   ATP [cytosol] + H2O [cytosol] + Phosphatidylethanolamine (ditetradec-7-enoyl, n-C14:1) [cytosol] -> ADP [cytosol] + H+ [cytosol] + Phosphate [cytosol] + Phosphatidylethanolamine (ditetradec-7-enoyl, n-C14:1) [periplasm]
   Genes: WP_032368744.1 or WP_052054857.1

98. Phosphatidylethanolamine transport via ABC system (n-C16:0, periplasm)
   ATP [cytosol] + H2O [cytosol] + Phosphatidylethanolamine (dihexadecanoyl, n-C16:0) [cytosol] -> ADP [cytosol] + H+ [cytosol] + Phosphate [cytosol] + Phosphatidylethanolamine (dihexadecanoyl, n-C16:0) [periplasm]
   Genes: WP_032368744.1 or WP_032384139.1 or WP_052054857.1

99. Phosphatidylethanolamine transport via ABC system (n-C16:1, periplasm)
   ATP [cytosol] + H2O [cytosol] + Phosphatidylethanolamine (dihexadec-9enoyl, n-C16:1) [cytosol] -> ADP [cytosol] + H+ [cytosol] + Phosphate [cytosol] + Phosphatidylethanolamine (dihexadec-9enoyl, n-C16:1) [periplasm]
   Genes: WP_032368744.1 or WP_032384139.1 or WP_052054857.1

100. Phosphatidylethanolamine transport via ABC system (n-C18:0, periplasm)
   ATP [cytosol] + H2O [cytosol] + Phosphatidylethanolamine (dioctadecanoyl, n-C18:0) [cytosol] -> ADP [cytosol] + H+ [cytosol] + Phosphate [cytosol] + Phosphatidylethanolamine (dioctadecanoyl, n-C18:0) [periplasm]
   Genes: WP_032368744.1 or WP_032384139.1 or WP_052054857.1

101. Phosphatidylethanolamine transport via ABC system (n-C18:1, periplasm)
   ATP [cytosol] + H2O [cytosol] + Phosphatidylethanolamine (dioctadec-11-enoyl, n-C18:1) [cytosol] -> ADP [cytosol] + H+ [cytosol] + Phosphate [cytosol] + Phosphatidylethanolamine (dioctadec-11-enoyl, n-C18:1) [periplasm]
   Genes: WP_032368744.1 or WP_032384139.1 or WP_052054857.1

102. Phosphatidylglycerol transport via ABC system (n-C12:0, periplasm)
   ATP [cytosol] + H2O [cytosol] + Phosphatidylglycerol (didodecanoyl, n-C12:0) [cytosol] -> ADP [cytosol] + H+ [cytosol] + Phosphate [cytosol] + Phosphatidylglycerol (didodecanoyl, n-C12:0) [periplasm]
   Genes: WP_032368744.1 or WP_052054857.1

103. Phosphatidylglycerol transport via ABC system (n-C14:0, periplasm)
   ATP [cytosol] + H2O [cytosol] + Phosphatidylglycerol (ditetradecanoyl, n-C14:0) [cytosol] -> ADP [cytosol] + H+ [cytosol] + Phosphate [cytosol] + Phosphatidylglycerol (ditetradecanoyl, n-C14:0) [periplasm]
   Genes: WP_032368744.1 or WP_052054857.1

104. Phosphatidylglycerol transport via ABC system (n-C14:1, periplasm)
   ATP [cytosol] + H2O [cytosol] + Phosphatidylglycerol (ditetradec-7-enoyl, n-C14:1) [cytosol] -> ADP [cytosol] + H+ [cytosol] + Phosphate [cytosol] + Phosphatidylglycerol (ditetradec-7-enoyl, n-C14:1) [periplasm]
   Genes: WP_032368744.1 or WP_052054857.1

105. Phosphatidylglycerol transport via ABC system (n-C16:0, periplasm)
   ATP [cytosol] + H2O [cytosol] + Phosphatidylglycerol (dihexadecanoyl, n-C16:0) [cytosol] -> ADP [cytosol] + H+ [cytosol] + Phosphate [cytosol] + Phosphatidylglycerol (dihexadecanoyl, n-C16:0) [periplasm]
   Genes: WP_032368744.1 or WP_052054857.1

106. Phosphatidylglycerol transport via ABC system (n-C16:1, periplasm)
   ATP [cytosol] + H2O [cytosol] + Phosphatidylglycerol (dihexadec-9-enoyl, n-C16:1) [cytosol] -> ADP [cytosol] + H+ [cytosol] + Phosphate [cytosol] + Phosphatidylglycerol (dihexadec-9-enoyl, n-C16:1) [periplasm]
   Genes: WP_032368744.1 or WP_052054857.1

107. Phosphatidylglycerol transport via ABC system (n-C18:0, periplasm)
   ATP [cytosol] + H2O [cytosol] + Phosphatidylglycerol (dioctadecanoyl, n-C18:0) [cytosol] -> ADP [cytosol] + H+ [cytosol] + Phosphate [cytosol] + Phosphatidylglycerol (dioctadecanoyl, n-C18:0) [periplasm]
   Genes: WP_032368744.1 or WP_052054857.1

108. Phosphatidylglycerol transport via ABC system (n-C18:1, periplasm)
   ATP [cytosol] + H2O [cytosol] + Phosphatidylglycerol (dioctadec-11-enoyl, n-C18:1) [cytosol] -> ADP [cytosol] + H+ [cytosol] + Phosphate [cytosol] + Phosphatidylglycerol (dioctadec-11-enoyl, n-C18:1) [periplasm]
   Genes: WP_032368744.1 or WP_052054857.1

109. Phosphatidylglycerophosphate transport via ABC system (n-C16:0, periplasm)
   ATP [cytosol] + H2O [cytosol] + Phosphatidylglycerophosphate (dihexadecanoyl, n-C16:0) [cytosol] -> ADP [cytosol] + H+ [cytosol] + Phosphate [cytosol] + Phosphatidylglycerophosphate (dihexadecanoyl, n-C16:0) [periplasm]
   Genes: WP_032368744.1 or WP_032384139.1 or WP_052054857.1

110. H+/Propionate symporter (periplasm)
   H+ [periplasm] + Propionate (n-C3:0) [periplasm] -> H+ [cytosol] + Propionate (n-C3:0) [cytosol]
   Genes: WP_032381698.1

111. Na+/Propionate symporter (periplasm)
   Sodium [periplasm] + Propionate (n-C3:0) [periplasm] -> Sodium [cytosol] + Propionate (n-C3:0) [cytosol]
   Genes: WP_032381698.1

112. L-proline transport via ABC system (periplasm)
   ATP [cytosol] + H2O [cytosol] + L-Proline [periplasm] -> ADP [cytosol] + H+ [cytosol] + Phosphate [cytosol] + L-Proline [cytosol]
   Genes: (J2S65_RS19755 [WP_027497407_1] and J2S65_RS19760 [WP_027497408_1] and WP_032382798.1) or (J2S65_RS18945 [WP_027497263_1] and WP_032368063.1 and WP_032374321.1 and WP_051365155.1 and WP_052054896.1)

113. L-proline reversible transport via proton symport (periplasm)
   H+ [periplasm] + L-Proline [periplasm] <-> H+ [cytosol] + L-Proline [cytosol]
   Genes: WP_045841908.1

114. L-Prolinylglycine (Pro-Gly) transport via ABC system (periplasm)
   ATP [cytosol] + H2O [cytosol] + L-Prolinylglycine [periplasm] -> ADP [cytosol] + H+ [cytosol] + Phosphate [cytosol] + L-Prolinylglycine [cytosol]
   Genes: (WP_027495528.1 and WP_032369307.1 and WP_032369531.1 and WP_032383329.1 and WP_032383331.1) or (WP_027495528.1 and WP_032369531.1 and WP_032383329.1 and WP_032383331.1 and WP_045842054.1)

115. Putrescine transport in via proton symport
   H+ [periplasm] + Putrescine [periplasm] -> H+ [cytosol] + Putrescine [cytosol]
   Genes: J2S65_RS14350 [WP_032383960_1]

116. Pyruvate reversible transport via proton symport (periplasm)
   H+ [periplasm] + Pyruvate [periplasm] <-> H+ [cytosol] + Pyruvate [cytosol]
   Genes: WP_032381698.1

117. Pyruvate transport via sodium symport
   Sodium [periplasm] + Pyruvate [periplasm] -> Sodium [cytosol] + Pyruvate [cytosol]
   Genes: WP_032381698.1

118. D-ribose transport via ABC system (periplasm), EC 3.6.3.17
   ATP [cytosol] + H2O [cytosol] + D-Ribose [periplasm] -> ADP [cytosol] + H+ [cytosol] + Phosphate [cytosol] + D-Ribose [cytosol]
   Genes: mmsA [WP_032367932_1] or (WP_032383996.1 and WP_052055104.1 and WP_080730100.1) or (J2S65_RS21915 [WP_032364377_1] and WP_032383996.1 and WP_080730100.1 and WP_080730126.1) or (WP_032383996.1 and WP_052055104.1 and WP_080730100.1 and WP_080730126.1)

119. Salmochelin S4 transport via ABC system periplasm
   ATP [cytosol] + H2O [cytosol] + Salmochelin-S4 [cytosol] -> ADP [cytosol] + H+ [cytosol] + Phosphate [cytosol] + Salmochelin-S4 [periplasm]
   Genes: WP_032382500.1

120. L-serine reversible transport via proton symport (periplasm)
   H+ [periplasm] + L-Serine [periplasm] <-> H+ [cytosol] + L-Serine [cytosol]

121. Shikimate transport in via proton symport (periplasm)
   H+ [periplasm] + Shikimate [periplasm] -> H+ [cytosol] + Shikimate [cytosol]
   Genes: WP_032384112.1

122. Succinate transport via proton symport (2 H) (periplasm)
   2 H+ [periplasm] + Succinate [periplasm] -> 2 H+ [cytosol] + Succinate [cytosol]
   Genes: WP_052055108.1

123. Taurine transport via ABC system (periplasm), EC 3.6.3.36
   ATP [cytosol] + H2O [cytosol] + Taurine [periplasm] -> ADP [cytosol] + H+ [cytosol] + Phosphate [cytosol] + Taurine [cytosol]
   Genes: WP_032383757.1 and WP_032383758.1 and WP_080729966.1

124. L-threonine efflux transport via proton antiport (periplasm)
   L-Threonine [cytosol] + H+ [periplasm] -> H+ [cytosol] + L-Threonine [periplasm]
   Genes: WP_052054722.1

125. Uracil transport in via proton symport (periplasm)
   H+ [periplasm] + Uracil [periplasm] -> H+ [cytosol] + Uracil [cytosol]
   Genes: WP_032383681.1

126. Urea transport via facilitate diffusion (periplasm)
   Urea [periplasm] <-> Urea [cytosol]
   Genes: J2S65_RS02920 [WP_027494674_1]

127. Vanillateproton symport transport
   H+ [periplasm] + Vanillate [periplasm] <-> H+ [cytosol] + Vanillate [cytosol]

128. Arsenate reversible transport via symport (periplasm)
   H+ [periplasm] + Arsenate [periplasm] <-> Arsenate [cytosol] + H+ [cytosol]

129. Arsenate transporter via sodium antiport (periplasm)
   Arsenate [cytosol] + Sodium [periplasm] -> Sodium [cytosol] + Arsenate [periplasm]
   Genes: WP_032383196.1

130. L-cysteine uptake via ABC system (periplasm), EC 3.6.3.21
   ATP [cytosol] + H2O [cytosol] + L-Cysteine [periplasm] -> ADP [cytosol] + L-Cysteine [cytosol] + H+ [cytosol] + Phosphate [cytosol]
   Genes: J2S65_RS18550 [WP_032366140_1] and WP_032371471.1 and WP_032382216.1

131. L-cysteine export via facilitated transport
   L-Cysteine [cytosol] -> L-Cysteine [periplasm]
   Genes: WP_032384095.1

132. Iron (II) transport via ABC system (GTP) (periplasm)
   GTP [cytosol] + H2O [cytosol] + Fe2+ [periplasm] -> Fe2+ [cytosol] + GDP [cytosol] + H+ [cytosol] + Phosphate [cytosol]
   Genes: WP_052053315.1

133. Iron(II) transport out via antiport (periplasm)
   Fe2+ [cytosol] + H+ [periplasm] + Potassium [periplasm] -> H+ [cytosol] + Potassium [cytosol] + Fe2+ [periplasm]

134. Glutathione export via ABC system (cytoplasm to periplasm)
   ATP [cytosol] + Reduced glutathione [cytosol] + H2O [cytosol] -> ADP [cytosol] + H+ [cytosol] + Phosphate [cytosol] + Reduced glutathione [periplasm]
   Genes: WP_052054609.1

135. Reduced glutathione via ABC system (periplasm)
   ATP [cytosol] + H2O [cytosol] + Reduced glutathione [periplasm] -> ADP [cytosol] + Reduced glutathione [cytosol] + H+ [cytosol] + Phosphate [cytosol]
   Genes: (WP_032369307.1 and WP_032369309.1 and WP_032383056.1 and WP_032383330.1) or (WP_032369307.1 and WP_032381634.1 and WP_032383056.1 and WP_032383330.1) or (WP_032369307.1 and WP_032381634.1 and WP_032383329.1 and WP_032383780.1)

136. Melibiose transport in via symport (periplasm)
   H+ [periplasm] + Melibiose [periplasm] -> H+ [cytosol] + Melibiose [cytosol]

137. Melibiose transport in via antiport (periplasm)
   Melibiose [cytosol] + H+ [periplasm] -> H+ [cytosol] + Melibiose [periplasm]
   Genes: J2S65_RS14215 [WP_032367243_1]